Published model iAC560: Fatty Acid Metabolism
Organism: Leishmania major strain Friedlin
4 reactions.
The model file names no subsystems; reactions are grouped by the subsystem or pathway that their identifiers have in BiGG, VMH, KEGG or MetaCyc, so a group may be only a fragment of its pathway.

1. fatty-acyl-ACP hydrolase (FA180ACPH), EC 3.1.2.14
   H2O + Octadecanoyl ACP n C180ACP <=> acyl carrier protein + H + octadecanoate n C180  (cytosol)

2. fatty-acyl-ACP hydrolase (FA181ACPH), EC 3.1.2.14
   H2O + Octadecenoyl ACP n C181ACP <=> acyl carrier protein + H + octadecenoate n C181  (cytosol)

3. fatty-acyl-ACP hydrolase (FA182ACPH)
   H2O + Octadecynoyl ACP n C182ACP <=> acyl carrier protein + H + octadecdienoate n C182  (cytosol)

4. Malonyl-CoA-ACO transacylase, mitochondrial (MCOATAm), EC 2.3.1.-, 2.3.1.0, 2.3.1.39
   acyl carrier protein + Malonyl CoA <=> CoA + Malonyl acyl carrier protein  (mitochondria)